# Metabolic pathways - Alteromonas mediterranea MED64 (part 3 of 7)
KEGG pathway amag01100
Organism: Alteromonas mediterranea MED64 (Prokaryotes > Bacteria > other Gammaproteobacteria > Alteromonas)
Derived from the reference map by orthology, which does not show that the pathway is active here.

## Pyrimidine ribonucleotide biosynthesis, UMP => UDP/UTP,CDP/CTP (module M00052, complete in this genome)
(1) UMP <=> UDP. ATP + UMP <=> ADP + UDP (R00158, EC 2.7.4.22). Catalysed by uridylate kinase: pyrH (I533_04570).
(2) UDP <=> UTP. ATP + UDP <=> ADP + UTP (R00156, EC 2.7.4.6). Catalysed by nucleoside-diphosphate kinase: I533_12980.
(3) UTP <=> CTP. ATP + UTP + Ammonia <=> ADP + Orthophosphate + CTP (R00571, EC 6.3.4.2). Catalysed by CTP synthase: pyrG (I533_04310). Alternatively: ATP + UTP + L-Glutamine + H2O <=> ADP + Orthophosphate + CTP + L-Glutamate (R00573, EC 6.3.4.2). Catalysed by CTP synthase: pyrG.
(4) CTP <=> CDP. ATP + CDP <=> ADP + CTP (R00570, EC 2.7.4.6). Catalysed by nucleoside-diphosphate kinase: I533_12980.

## NAD biosynthesis, aspartate => quinolinate => NAD (module M00115, complete in this genome)
(1) L-Aspartate <=> Iminoaspartate. L-Aspartate + Oxygen <=> Iminoaspartate + Hydrogen peroxide (R00481, EC 1.4.3.16). Catalysed by L-aspartate oxidase: I533_12670.
(2) Iminoaspartate <=> Quinolinate. Quinolinate + 2 H2O + Orthophosphate <=> Iminoaspartate + Glycerone phosphate (R04292, EC 2.5.1.72). Catalysed by quinolinate synthase: I533_06595, I533_19200.
(3) Quinolinate <=> Nicotinate D-ribonucleotide. Nicotinate D-ribonucleotide + Diphosphate + CO2 <=> Quinolinate + 5-Phospho-alpha-D-ribose 1-diphosphate (R03348, EC 2.4.2.19). Catalysed by nicotinate-nucleotide pyrophosphorylase (carboxylating): I533_14140.
(4) Nicotinate D-ribonucleotide <=> Deamino-NAD+. ATP + Nicotinate D-ribonucleotide <=> Diphosphate + Deamino-NAD+ (R03005, EC 2.7.7.18). Catalysed by nicotinate-nucleotide adenylyltransferase: I533_09025.
(5) Deamino-NAD+ <=> NAD+. ATP + Deamino-NAD+ + Ammonia <=> AMP + Diphosphate + NAD+ (R00189, EC 6.3.1.5). Catalysed by NAD+ synthase: nadE (I533_12705).

## Coenzyme A biosynthesis, pantothenate => CoA (module M00120, complete in this genome)
(1) Pantothenate <=> D-4'-Phosphopantothenate. ATP + Pantothenate <=> ADP + D-4'-Phosphopantothenate (R03018, EC 2.7.1.33). Catalysed by type III pantothenate kinase: I533_16445.
(2) D-4'-Phosphopantothenate <=> (R)-4'-Phosphopantothenoyl-L-cysteine. CTP + D-4'-Phosphopantothenate + L-Cysteine <=> CMP + Diphosphate + (R)-4'-Phosphopantothenoyl-L-cysteine (R04231, EC 6.3.2.5). Catalysed by phosphopantothenoylcysteine decarboxylase / phosphopantothenate---cysteine ligase: I533_00220.
(3) (R)-4'-Phosphopantothenoyl-L-cysteine <=> Pantetheine 4'-phosphate. (R)-4'-Phosphopantothenoyl-L-cysteine <=> Pantetheine 4'-phosphate + CO2 (R03269, EC 4.1.1.36). Catalysed by phosphopantothenoylcysteine decarboxylase / phosphopantothenate---cysteine ligase: I533_00220.
(4) Pantetheine 4'-phosphate <=> Dephospho-CoA. ATP + Pantetheine 4'-phosphate <=> Diphosphate + Dephospho-CoA (R03035, EC 2.7.7.3). Catalysed by pantetheine-phosphate adenylyltransferase: coaD (I533_00270).
(5) Dephospho-CoA <=> CoA. ATP + Dephospho-CoA <=> ADP + CoA (R00130, EC 2.7.1.24). Catalysed by dephospho-CoA kinase: coaE (I533_14160).

## Biotin biosynthesis, pimeloyl-ACP/CoA => biotin (module M00123, complete in this genome)
(1) Pimeloyl-[acyl-carrier protein] <=> 8-Amino-7-oxononanoate. Pimeloyl-[acyl-carrier protein] + L-Alanine <=> 8-Amino-7-oxononanoate + Acyl-carrier protein + CO2 (R10124, EC 2.3.1.47). Catalysed by 8-amino-7-oxononanoate synthase: I533_06765.
(2) New starting compound: Pimeloyl-CoA <=> 8-Amino-7-oxononanoate. Pimeloyl-CoA + L-Alanine <=> 8-Amino-7-oxononanoate + CoA + CO2 (R03210, EC 2.3.1.47). Catalysed by 8-amino-7-oxononanoate synthase: I533_06765.
(3) 8-Amino-7-oxononanoate <=> 7,8-Diaminononanoate. S-Adenosyl-L-methionine + 8-Amino-7-oxononanoate <=> S-Adenosyl-4-methylthio-2-oxobutanoate + 7,8-Diaminononanoate (R03231, EC 2.6.1.62). Catalysed by adenosylmethionine---8-amino-7-oxononanoate aminotransferase: I533_06755.
(4) 7,8-Diaminononanoate <=> Dethiobiotin. ATP + 7,8-Diaminononanoate + CO2 <=> ADP + Orthophosphate + Dethiobiotin (R03182, EC 6.3.3.3). Catalysed by dethiobiotin synthetase: I533_06775.
(5) Dethiobiotin <=> Biotin. Dethiobiotin + Sulfur donor + 2 S-Adenosyl-L-methionine + 2 e- + 2 H+ <=> Biotin + 2 L-Methionine + 2 5'-Deoxyadenosine (R01078, EC 2.8.1.6). Catalysed by biotin synthase: I533_06760.

## Molybdenum cofactor biosynthesis, GTP => molybdenum cofactor (module M00880, complete in this genome)
(1) GTP <=> (8S)-3',8-Cyclo-7,8-dihydroguanosine 5'-triphosphate. GTP + S-Adenosyl-L-methionine + Reduced acceptor <=> (8S)-3',8-Cyclo-7,8-dihydroguanosine 5'-triphosphate + 5'-Deoxyadenosine + L-Methionine + Acceptor (R09394, EC 4.1.99.22). Catalysed by GTP 3',8-cyclase: moaA (I533_06820).
(2) (8S)-3',8-Cyclo-7,8-dihydroguanosine 5'-triphosphate <=> Precursor Z. (8S)-3',8-Cyclo-7,8-dihydroguanosine 5'-triphosphate + H2O <=> Precursor Z + Diphosphate (R11372, EC 4.6.1.17). Catalysed by cyclic pyranopterin monophosphate synthase: I533_11155.
(3) Precursor Z <=> Molybdopterin. Precursor Z + 2 Thiocarboxy-[sulfur-carrier protein] <=> Molybdopterin + 2 Sulfur-carrier protein (R09395, EC 2.8.1.12). Catalysed by molybdopterin synthase catalytic subunit: I533_11145.
(4) Molybdopterin <=> Adenylated molybdopterin. ATP + Molybdopterin <=> Diphosphate + Adenylated molybdopterin (R09726, EC 2.7.7.75). Catalysed by molybdopterin adenylyltransferase: I533_11160.
(5) Adenylated molybdopterin <=> Molybdoenzyme molybdenum cofactor. Adenylated molybdopterin + Molybdate <=> Molybdoenzyme molybdenum cofactor + AMP + H2O (R09735, EC 2.10.1.1). Catalysed by molybdopterin molybdotransferase: I533_10620.

## Pyrimidine degradation, uracil => 3-hydroxypropanoate (module M00939, complete in this genome)
(1) Uracil <=> (Z)-3-Ureidoacrylate peracid. Uracil + Reduced FMN + Oxygen <=> (Z)-3-Ureidoacrylate peracid + FMN (R09936, EC 1.14.99.46). Catalysed by pyrimidine oxygenase: I533_16145; flavin reductase: I533_16120.
(2) (Z)-3-Ureidoacrylate peracid <=> (Z)-3-Peroxyaminoacrylate. (Z)-3-Ureidoacrylate peracid + H2O <=> (Z)-3-Peroxyaminoacrylate + Carbamate (R09947, EC 3.5.1.110). Catalysed by ureidoacrylate peracid hydrolase: I533_16140.
(3) (Z)-3-Peroxyaminoacrylate <=> Aminoacrylate (R09982). Catalysed by aminoacrylate peracid reductase: I533_16135.
(4) Aminoacrylate <=> 3-Oxopropanoate. Aminoacrylate + H2O <=> 3-Oxopropanoate + Ammonia (R09983, EC 3.5.1.-). Catalysed by aminoacrylate hydrolase: I533_16130.
(5) 3-Oxopropanoate <=> 3-Hydroxypropanoate. 3-Hydroxypropanoate + NADP+ <=> 3-Oxopropanoate + NADPH + H+ (R09289, EC 1.1.1.-). Catalysed by 3-hydroxypropanoate dehydrogenase: I533_16125.

## Adenine ribonucleotide biosynthesis, IMP => ADP,ATP (module M00049, complete in this genome)
(1) IMP <=> N6-(1,2-Dicarboxyethyl)-AMP. GTP + IMP + L-Aspartate <=> GDP + Orthophosphate + N6-(1,2-Dicarboxyethyl)-AMP (R01135, EC 6.3.4.4). Catalysed by adenylosuccinate synthase: I533_02605.
(2) N6-(1,2-Dicarboxyethyl)-AMP <=> AMP. N6-(1,2-Dicarboxyethyl)-AMP <=> Fumarate + AMP (R01083, EC 4.3.2.2). Catalysed by adenylosuccinate lyase: I533_08880.
(3) AMP <=> ADP. ATP + AMP <=> 2 ADP (R00127, EC 2.7.4.3). Catalysed by adenylate kinase: I533_12355.
(4) ADP <=> ATP. ATP + NDP <=> ADP + Nucleoside triphosphate (R00331, EC 2.7.4.6). Catalysed by nucleoside-diphosphate kinase: I533_12980.

## CMP-KDO biosynthesis, ribulose-5P => CMP-KDO (module M00063, complete in this genome)
(1) D-Ribulose 5-phosphate <=> D-Arabinose 5-phosphate. D-Arabinose 5-phosphate <=> D-Ribulose 5-phosphate (R01530, EC 5.3.1.13). Catalysed by arabinose-5-phosphate isomerase: I533_03755.
(2) D-Arabinose 5-phosphate <=> 3-Deoxy-D-manno-octulosonate 8-phosphate. 3-Deoxy-D-manno-octulosonate 8-phosphate + Orthophosphate <=> Phosphoenolpyruvate + D-Arabinose 5-phosphate + H2O (R03254, EC 2.5.1.55). Catalysed by 2-dehydro-3-deoxyphosphooctonate aldolase (KDO 8-P synthase): I533_07290.
(3) 3-Deoxy-D-manno-octulosonate 8-phosphate <=> 3-Deoxy-D-manno-octulosonate. 3-Deoxy-D-manno-octulosonate 8-phosphate + H2O <=> 3-Deoxy-D-manno-octulosonate + Orthophosphate (R03350, EC 3.1.3.45). Catalysed by 3-deoxy-D-manno-octulosonate 8-phosphate phosphatase (KDO 8-P phosphatase): I533_03750.
(4) 3-Deoxy-D-manno-octulosonate <=> CMP-3-deoxy-D-manno-octulosonate. CTP + 3-Deoxy-D-manno-octulosonate <=> Diphosphate + CMP-3-deoxy-D-manno-octulosonate (R03351, EC 2.7.7.38). Catalysed by 3-deoxy-manno-octulosonate cytidylyltransferase (CMP-KDO synthetase): I533_09390, I533_16585, I533_16705.

## Histidine degradation, histidine => N-formiminoglutamate => glutamate (module M00045, complete in this genome)
(1) L-Histidine <=> Urocanate. L-Histidine <=> Urocanate + Ammonia (R01168, EC 4.3.1.3). Catalysed by histidine ammonia-lyase: I533_04125.
(2) Urocanate <=> 4-Imidazolone-5-propanoate. 4-Imidazolone-5-propanoate <=> Urocanate + H2O (R02914, EC 4.2.1.49). Catalysed by urocanate hydratase: I533_04120.
(3) 4-Imidazolone-5-propanoate <=> N-Formimino-L-glutamate. 4-Imidazolone-5-propanoate + H2O <=> N-Formimino-L-glutamate (R02288, EC 3.5.2.7). Catalysed by imidazolonepropionase: I533_04110.
(4) N-Formimino-L-glutamate <=> N-Formyl-L-glutamate. Reaction R02286. No gene is listed for this step.
(5) N-Formyl-L-glutamate <=> L-Glutamate. Reaction R00525. No gene is listed for this step.
  Alternative to steps 4-5: N-Formimino-L-glutamate <=> L-Glutamate. N-Formimino-L-glutamate + H2O <=> L-Glutamate + Formamide (R02285, EC 3.5.3.8). Catalysed by formiminoglutamase: I533_04105.

## Entner-Doudoroff pathway, glucose-6P => glyceraldehyde-3P + pyruvate (module M00008, complete in this genome)
(1) beta-D-Glucose 6-phosphate <=> D-Glucono-1,5-lactone 6-phosphate. Reaction R02736 (I533_11505, I533_11585, I533_19220), as in step 1 of module M00004.
(2) D-Glucono-1,5-lactone 6-phosphate <=> 6-Phospho-D-gluconate. Reaction R02035 (I533_11500, I533_11580, I533_19215), as in step 2 of module M00004.
(3) 6-Phospho-D-gluconate <=> 2-Dehydro-3-deoxy-6-phospho-D-gluconate. 6-Phospho-D-gluconate <=> 2-Dehydro-3-deoxy-6-phospho-D-gluconate + H2O (R02036, EC 4.2.1.12). Catalysed by phosphogluconate dehydratase: I533_11495, I533_11575, I533_19210.
(4) 2-Dehydro-3-deoxy-6-phospho-D-gluconate <=> D-Glyceraldehyde 3-phosphate + Pyruvate (R05605, EC 4.1.2.14). Catalysed by 2-dehydro-3-deoxyphosphogluconate aldolase / (4S)-4-hydroxy-2-oxoglutarate aldolase: I533_11485, I533_15660.

## Assimilatory sulfate reduction, sulfate => H2S (module M00176, complete in this genome)
(1) Sulfate <=> Adenylyl sulfate. ATP + Sulfate <=> Diphosphate + Adenylyl sulfate (R00529, EC 2.7.7.4). Catalysed by sulfate adenylyltransferase subunit 1: I533_06230; sulfate adenylyltransferase subunit 2: I533_06245.
(2) Adenylyl sulfate <=> 3'-Phosphoadenylyl sulfate. ATP + Adenylyl sulfate <=> ADP + 3'-Phosphoadenylyl sulfate (R00509, EC 2.7.1.25). Catalysed by adenylylsulfate kinase: I533_06240.
(3) 3'-Phosphoadenylyl sulfate <=> Sulfite. Thioredoxin + 3'-Phosphoadenylyl sulfate <=> Thioredoxin disulfide + Sulfite + Adenosine 3',5'-bisphosphate (R02021, EC 1.8.4.8). Catalysed by phosphoadenosine phosphosulfate reductase: I533_15815.
(4) Sulfite <=> Hydrogen sulfide. Hydrogen sulfide + 3 NADP+ + 3 H2O <=> Sulfite + 3 NADPH + 3 H+ (R00858, EC 1.8.1.2). Catalysed by sulfite reductase (NADPH) flavoprotein alpha-component: I533_15825; sulfite reductase (NADPH) hemoprotein beta-component: I533_15820.

## Glycine cleavage system (module M00621, complete in this genome)
(1) Glycine + Lipoylprotein <=> [Protein]-S8-aminomethyldihydrolipoyllysine + CO2 (R03425, EC 1.4.4.2). Catalysed by glycine cleavage system P protein (glycine dehydrogenase): I533_13955.
(2) [Protein]-S8-aminomethyldihydrolipoyllysine + Tetrahydrofolate <=> Dihydrolipoylprotein + 5,10-Methylenetetrahydrofolate + Ammonia (R04125, EC 2.1.2.10). Catalysed by glycine cleavage system T protein (aminomethyltransferase): gcvT (I533_13965).
(3) Dihydrolipoylprotein <=> Lipoylprotein. Dihydrolipoylprotein + NAD+ <=> Lipoylprotein + NADH + H+ (R03815, EC 1.8.1.4). Catalysed by dihydrolipoyl dehydrogenase: I533_14105.
(4) From the substrate of step 2: Glycine + Tetrahydrofolate <=> Ammonia + 5,10-Methylenetetrahydrofolate. Glycine + Tetrahydrofolate + NAD+ <=> 5,10-Methylenetetrahydrofolate + Ammonia + CO2 + NADH + H+ (R01221, EC 1.4.1.27). Catalysed by glycine cleavage system P protein (glycine dehydrogenase): I533_13955; dihydrolipoyl dehydrogenase: I533_14105; glycine cleavage system T protein (aminomethyltransferase): gcvT; glycine cleavage system H protein: I533_13960.

## Galactose degradation, Leloir pathway, galactose => alpha-D-glucose-1P (module M00632, complete in this genome)
(1) D-Galactose <=> alpha-D-Galactose (R10619, EC 5.1.3.3). Catalysed by aldose 1-epimerase: I533_01040.
(2) alpha-D-Galactose <=> alpha-D-Galactose 1-phosphate. ATP + alpha-D-Galactose <=> ADP + alpha-D-Galactose 1-phosphate (R01092, EC 2.7.1.6). Catalysed by galactokinase: I533_01050.
(3) alpha-D-Galactose 1-phosphate + UDP-glucose <=> UDP-alpha-D-galactose + D-Glucose 1-phosphate. UDP-glucose + alpha-D-Galactose 1-phosphate <=> D-Glucose 1-phosphate + UDP-alpha-D-galactose (R00955, EC 2.7.7.12). Catalysed by UDPglucose--hexose-1-phosphate uridylyltransferase: I533_01045.
(4) UDP-alpha-D-galactose <=> UDP-glucose. UDP-glucose <=> UDP-alpha-D-galactose (R00291, EC 5.1.3.2). Catalysed by UDP-glucose 4-epimerase: I533_04405, I533_08755.

## Leucine biosynthesis, 2-oxoisovalerate => 2-oxoisocaproate (module M00432, complete in this genome)
(1) 3-Methyl-2-oxobutanoic acid + Acetyl-CoA <=> alpha-Isopropylmalate. alpha-Isopropylmalate + CoA <=> Acetyl-CoA + 3-Methyl-2-oxobutanoic acid + H2O (R01213, EC 2.3.3.13). Catalysed by 2-isopropylmalate synthase: I533_04295.
(2) alpha-Isopropylmalate => (2R,3S)-3-Isopropylmalate. alpha-Isopropylmalate <=> 2-Isopropylmaleate + H2O (R03968, EC 4.2.1.33). Catalysed by 3-isopropylmalate/(R)-2-methylmalate dehydratase large subunit: I533_04285; 3-isopropylmalate/(R)-2-methylmalate dehydratase small subunit: leuD (I533_04280). Then: (2R,3S)-3-Isopropylmalate <=> 2-Isopropylmaleate + H2O (R04001, EC 4.2.1.33). Catalysed by 3-isopropylmalate/(R)-2-methylmalate dehydratase large subunit: I533_04285; 3-isopropylmalate/(R)-2-methylmalate dehydratase small subunit: leuD.
(3) (2R,3S)-3-Isopropylmalate <=> 4-Methyl-2-oxopentanoate. (2R,3S)-3-Isopropylmalate + NAD+ <=> (2S)-2-Isopropyl-3-oxosuccinate + NADH + H+ (R04426, EC 1.1.1.85). Catalysed by 3-isopropylmalate dehydrogenase: I533_04290. Then: 4-Methyl-2-oxopentanoate + CO2 <=> (2S)-2-Isopropyl-3-oxosuccinate (R01652). Non-enzymatic.

## Fatty acid biosynthesis, initiation (module M00082, complete in this genome)
(1) Acetyl-CoA <=> Malonyl-CoA. ATP + Acetyl-CoA + HCO3- <=> ADP + Orthophosphate + Malonyl-CoA (R00742, EC 6.4.1.2). Catalysed by acetyl-CoA carboxylase, biotin carboxylase subunit: I533_18415; acetyl-CoA carboxylase carboxyl transferase subunit alpha: I533_04635; acetyl-CoA carboxylase carboxyl transferase subunit beta: I533_11890; acetyl-CoA carboxylase biotin carboxyl carrier protein: I533_18410.
(2) Malonyl-CoA <=> Malonyl-[acyl-carrier protein]. Malonyl-CoA + Acyl-carrier protein <=> CoA + Malonyl-[acyl-carrier protein] (R01626, EC 2.3.1.39). Catalysed by [acyl-carrier-protein] S-malonyltransferase: I533_08320.
(3) From the substrate of step 1: Acetyl-CoA <=> Acetyl-[acyl-carrier protein]. Reaction R01624. No gene is listed for this step.
(4) Acetyl-[acyl-carrier protein] + Malonyl-[acyl-carrier protein] <=> Acetoacetyl-[acp]. Reaction R04355 (I533_11940, I533_08335), as in step 1 of module M00083.
  Alternative to steps 3-4: Acetyl-CoA + Malonyl-[acyl-carrier protein] <=> Acetoacetyl-[acp]. Acetyl-CoA + Malonyl-[acyl-carrier protein] <=> Acetoacetyl-[acp] + CoA + CO2 (R10707, EC 2.3.1.180). Catalysed by 3-oxoacyl-[acyl-carrier-protein] synthase III: I533_08315.

## dTDP-L-Rha biosynthesis, Glc-1P => dTDP-L-Rha (module M00793, complete in this genome)
(1) D-Glucose 1-phosphate <=> dTDP-glucose. dTTP + D-Glucose 1-phosphate <=> Diphosphate + dTDP-glucose (R02328, EC 2.7.7.24). Catalysed by glucose-1-phosphate thymidylyltransferase: I533_16520.
(2) dTDP-glucose <=> dTDP-4-oxo-6-deoxy-D-glucose. dTDP-glucose <=> dTDP-4-oxo-6-deoxy-D-glucose + H2O (R06513, EC 4.2.1.46). Catalysed by dTDP-glucose 4,6-dehydratase: I533_16505.
(3) dTDP-4-oxo-6-deoxy-D-glucose <=> dTDP-4-dehydro-beta-L-rhamnose (R06514, EC 5.1.3.13). Catalysed by dTDP-4-dehydrorhamnose 3,5-epimerase: I533_16515.
(4) dTDP-4-dehydro-beta-L-rhamnose <=> dTDP-L-rhamnose. dTDP-L-rhamnose + NADP+ <=> dTDP-4-dehydro-beta-L-rhamnose + NADPH + H+ (R02777, EC 1.1.1.133). Catalysed by dTDP-4-dehydrorhamnose reductase: I533_07865, I533_16510.

## Glycogen biosynthesis, glucose-1P => glycogen/starch (module M00854, complete in this genome)
(1) D-Glucose 1-phosphate <=> UDP-glucose. UTP + D-Glucose 1-phosphate <=> Diphosphate + UDP-glucose (R00289, EC 2.7.7.9). Catalysed by UTP--glucose-1-phosphate uridylyltransferase: I533_04460.
(2) UDP-glucose <=> Amylose. Reaction R00292. No gene is listed for this step.
(3) From the substrate of step 1: D-Glucose 1-phosphate <=> ADP-glucose. ATP + D-Glucose 1-phosphate <=> Diphosphate + ADP-glucose (R00948, EC 2.7.7.27). Catalysed by glucose-1-phosphate adenylyltransferase: glgC (I533_08015).
(4) ADP-glucose <=> Amylose. ADP-glucose + Amylose <=> ADP + Amylose (R02421, EC 2.4.1.21). Catalysed by starch synthase: glgA (I533_01270).
(5) Amylose <=> Starch (R02110, EC 2.4.1.18). Catalysed by 1,4-alpha-glucan branching enzyme: I533_11465.

## Lipoic acid biosynthesis, plants and bacteria, octanoyl-ACP => dihydrolipoyl-E2/H (module M00881, complete in this genome)
(1) Octanoyl-[acp] <=> [Lipoyl-carrier protein E2]-N6-octanoyl-L-lysine. Octanoyl-[acp] + Lipoyl-carrier protein E2 <=> [Lipoyl-carrier protein E2]-N6-octanoyl-L-lysine + Acyl-carrier protein (R12427, EC 2.3.1.181). Catalysed by lipoyl(octanoyl) transferase: I533_08985.
(2) [Lipoyl-carrier protein E2]-N6-octanoyl-L-lysine <=> Enzyme N6-(dihydrolipoyl)lysine. [Lipoyl-carrier protein E2]-N6-octanoyl-L-lysine + [Fe-S] cluster scaffold protein carrying a [4Fe-4S]2+ cluster + 2 S-Adenosyl-L-methionine + 2 Reduced [2Fe-2S] ferredoxin + 8 H+ <=> Enzyme N6-(dihydrolipoyl)lysine + [Fe-S] cluster scaffold protein + 2 Hydrogen sulfide + 4 Fe2+ + 2 L-Methionine + 2 5'-Deoxyadenosine + 2 Oxidized [2Fe-2S] ferredoxin (R12423, EC 2.8.1.8). Catalysed by lipoyl synthase: I533_08980.
(3) From the substrate of step 1: Octanoyl-[acp] <=> [Glycine cleavage system H]-N6-octanoyl-L-lysine. Octanoyl-[acp] + Glycine cleavage system H <=> [Glycine cleavage system H]-N6-octanoyl-L-lysine + Acyl-carrier protein (R12428, EC 2.3.1.181). Catalysed by lipoyl(octanoyl) transferase: I533_08985.
(4) [Glycine cleavage system H]-N6-octanoyl-L-lysine <=> Dihydrolipoylprotein. [Glycine cleavage system H]-N6-octanoyl-L-lysine + [Fe-S] cluster scaffold protein carrying a [4Fe-4S]2+ cluster + 2 S-Adenosyl-L-methionine + 2 Reduced [2Fe-2S] ferredoxin + 8 H+ <=> Dihydrolipoylprotein + [Fe-S] cluster scaffold protein + 2 Hydrogen sulfide + 4 Fe2+ + 2 L-Methionine + 2 5'-Deoxyadenosine + 2 Oxidized [2Fe-2S] ferredoxin (R12424, EC 2.8.1.8). Catalysed by lipoyl synthase: I533_08980.

## Guanine ribonucleotide degradation, GMP => Urate (module M00959, complete in this genome)
(1) GMP <=> Guanosine. GMP + H2O <=> Guanosine + Orthophosphate (R01227, EC 3.1.3.-). Catalysed by GMP/IMP 5'-nucleotidase: I533_18640.
(2) Guanosine <=> Guanine. Guanosine + Orthophosphate <=> Guanine + alpha-D-Ribose 1-phosphate (R02147, EC 2.4.2.1). Catalysed by purine-nucleoside/S-methyl-5'-thioadenosine phosphorylase / adenosine deaminase: I533_12460; purine/pyrimidine-nucleoside phosphorylase: I533_05110.
(3) Guanine <=> Xanthine. Guanine + H2O <=> Xanthine + Ammonia (R01676, EC 3.5.4.3). Catalysed by guanine deaminase: I533_07520.
(4) Xanthine <=> Urate. Xanthine + NAD+ + H2O <=> Urate + NADH + H+ (R02103, EC 1.17.1.4). Catalysed by xanthine dehydrogenase YagR molybdenum-binding subunit: I533_13680; xanthine dehydrogenase YagS FAD-binding subunit: I533_13675; xanthine dehydrogenase small subunit: I533_07545; xanthine dehydrogenase large subunit: I533_07540; xanthine dehydrogenase YagT iron-sulfur-binding subunit: I533_13670.

## Serine biosynthesis, glycerate-3P => serine (module M00020, complete in this genome)
(1) 3-Phospho-D-glycerate <=> 3-Phosphonooxypyruvate. 3-Phospho-D-glycerate + NAD+ <=> 3-Phosphonooxypyruvate + NADH + H+ (R01513, EC 1.1.1.95). Catalysed by D-3-phosphoglycerate dehydrogenase / 2-oxoglutarate reductase: I533_14055.
(2) 3-Phosphonooxypyruvate <=> O-Phospho-L-serine. O-Phospho-L-serine + 2-Oxoglutarate <=> 3-Phosphonooxypyruvate + L-Glutamate (R04173, EC 2.6.1.52). Catalysed by phosphoserine aminotransferase: I533_10430.
(3) O-Phospho-L-serine <=> L-Serine. O-Phospho-L-serine + H2O <=> L-Serine + Orthophosphate (R00582, EC 3.1.3.3). Catalysed by phosphoserine phosphatase: I533_12610.

## Proline biosynthesis, glutamate => proline (module M00015, complete in this genome)
(1) L-Glutamate <=> L-Glutamyl 5-phosphate. ATP + L-Glutamate <=> ADP + L-Glutamyl 5-phosphate (R00239, EC 2.7.2.11). Catalysed by glutamate 5-kinase: I533_09145, I533_18945.
(2) L-Glutamyl 5-phosphate <=> L-Glutamate 5-semialdehyde. L-Glutamate 5-semialdehyde + Orthophosphate + NADP+ <=> L-Glutamyl 5-phosphate + NADPH + H+ (R03313, EC 1.2.1.41). Catalysed by glutamate-5-semialdehyde dehydrogenase: I533_09150.
(3) L-Glutamate 5-semialdehyde <=> (S)-1-Pyrroline-5-carboxylate. L-Glutamate 5-semialdehyde <=> (S)-1-Pyrroline-5-carboxylate + H2O (R03314). Non-enzymatic.
(4) (S)-1-Pyrroline-5-carboxylate <=> L-Proline. L-Proline + NADP+ <=> (S)-1-Pyrroline-5-carboxylate + NADPH + H+ (R01251, EC 1.5.1.2). Catalysed by pyrroline-5-carboxylate reductase: I533_14420.

## Betaine biosynthesis, choline => betaine (module M00555, complete in this genome)
(1) Choline <=> Betaine aldehyde. Choline + Acceptor <=> Betaine aldehyde + Reduced acceptor (R01025, EC 1.1.99.1). Catalysed by choline dehydrogenase: I533_13555.
(2) Betaine aldehyde <=> Betaine. Betaine aldehyde + NAD+ + H2O <=> Betaine + NADH + 2 H+ (R02565, EC 1.2.1.8). Catalysed by betaine-aldehyde dehydrogenase: I533_13550. Alternatively: Betaine aldehyde + NADP+ + H2O <=> Betaine + NADPH + 2 H+ (R02566, EC 1.2.1.8). Catalysed by betaine-aldehyde dehydrogenase: I533_13550.

## Phosphatidylethanolamine (PE) biosynthesis, PA => PS => PE (module M00093, complete in this genome)
(1) Phosphatidate <=> CDP-diacylglycerol. CTP + Phosphatidate <=> Diphosphate + CDP-diacylglycerol (R01799, EC 2.7.7.41). Catalysed by phosphatidate cytidylyltransferase: I533_04585.
(2) CDP-diacylglycerol <=> Phosphatidylserine. CDP-diacylglycerol + L-Serine <=> CMP + Phosphatidylserine (R01800, EC 2.7.8.8). Catalysed by CDP-diacylglycerol---serine O-phosphatidyltransferase: I533_12430.
(3) Phosphatidylserine <=> Phosphatidylethanolamine. Phosphatidylserine <=> Phosphatidylethanolamine + CO2 (R02055, EC 4.1.1.65). Catalysed by phosphatidylserine decarboxylase: psd (I533_02415).

## Arginine biosynthesis, ornithine => arginine (module M00844, complete in this genome)
(1) Carbamoyl phosphate + L-Ornithine <=> L-Citrulline. Carbamoyl phosphate + L-Ornithine <=> Orthophosphate + L-Citrulline (R01398, EC 2.1.3.3). Catalysed by ornithine carbamoyltransferase: I533_02320.
(2) L-Citrulline + L-Aspartate <=> N-(L-Arginino)succinate. ATP + L-Citrulline + L-Aspartate <=> AMP + Diphosphate + N-(L-Arginino)succinate (R01954, EC 6.3.4.5). Catalysed by argininosuccinate synthase: I533_02315.
(3) N-(L-Arginino)succinate <=> L-Arginine + Fumarate. N-(L-Arginino)succinate <=> Fumarate + L-Arginine (R01086, EC 4.3.2.1). Catalysed by argininosuccinate lyase: I533_02310.

## Cysteine biosynthesis, serine => cysteine (module M00021, complete in this genome)
(1) L-Serine <=> O-Acetyl-L-serine. L-Serine + Acetyl-CoA <=> O-Acetyl-L-serine + CoA (R00586, EC 2.3.1.30). Catalysed by serine O-acetyltransferase: I533_00905, I533_07800, I533_13035.
(2) O-Acetyl-L-serine + Hydrogen sulfide <=> L-Cysteine. O-Acetyl-L-serine + Hydrogen sulfide <=> L-Cysteine + Acetate (R00897, EC 2.5.1.47). Catalysed by cysteine synthase: I533_05825, I533_05915, I533_10645.

## Glutathione biosynthesis, glutamate => glutathione (module M00118, complete in this genome)
(1) L-Glutamate <=> gamma-L-Glutamyl-L-cysteine. ATP + L-Glutamate + L-Cysteine <=> ADP + Orthophosphate + gamma-L-Glutamyl-L-cysteine (R00894, EC 6.3.2.2). Catalysed by glutamate---cysteine ligase: I533_05995.
(2) gamma-L-Glutamyl-L-cysteine <=> Glutathione. ATP + gamma-L-Glutamyl-L-cysteine + Glycine <=> ADP + Orthophosphate + Glutathione (R00497, EC 6.3.2.3). Catalysed by glutathione synthase: I533_14385.

## Phosphate acetyltransferase-acetate kinase pathway, acetyl-CoA => acetate (module M00579, complete in this genome)
(1) Acetyl-CoA <=> Acetyl phosphate. Acetyl-CoA + Orthophosphate <=> CoA + Acetyl phosphate (R00230, EC 2.3.1.8). Catalysed by phosphate acetyltransferase: I533_07100.
(2) Acetyl phosphate <=> Acetate. ATP + Acetate <=> ADP + Acetyl phosphate (R00315, EC 2.7.2.1). Catalysed by acetate kinase: I533_07095.

## Glycogen degradation, glycogen => glucose-6P (module M00855, complete in this genome)
(1) Starch <=> D-Glucose 1-phosphate. Starch + Orthophosphate <=> Amylose + D-Glucose 1-phosphate (R02111, EC 2.4.1.1). Catalysed by glycogen phosphorylase: I533_07365; 4-alpha-glucanotransferase: malQ (I533_11470); pullulanase: I533_09500.
(2) D-Glucose 1-phosphate <=> D-Glucose 6-phosphate (R08639, EC 5.4.2.2). Catalysed by phosphoglucomutase: I533_07360.

## Proline degradation, proline => glutamate (module M00970, complete in this genome)
(1) L-Proline <=> (S)-1-Pyrroline-5-carboxylate. L-Proline + Quinone <=> (S)-1-Pyrroline-5-carboxylate + Hydroquinone (R01253, EC 1.5.5.2). Catalysed by RHH-type transcriptional regulator, proline utilization regulon repressor / proline dehydrogenase / delta 1-pyrroline-5-carboxylate dehydrogenase: I533_02905.
(2) (S)-1-Pyrroline-5-carboxylate <=> L-Glutamate 5-semialdehyde. L-Glutamate 5-semialdehyde <=> (S)-1-Pyrroline-5-carboxylate + H2O (R03314). Non-enzymatic.
(3) L-Glutamate 5-semialdehyde <=> L-Glutamate. L-Glutamate 5-semialdehyde + NADP+ + H2O <=> L-Glutamate + NADPH + H+ (R13148, EC 1.2.1.88). Catalysed by RHH-type transcriptional regulator, proline utilization regulon repressor / proline dehydrogenase / delta 1-pyrroline-5-carboxylate dehydrogenase: I533_02905.

## GDP-L-Fuc biosynthesis, GDP-Man => GDP-L-Fuc (module M01016, complete in this genome)
(1) GDP-mannose <=> GDP-4-dehydro-6-deoxy-D-mannose. GDP-mannose <=> GDP-4-dehydro-6-deoxy-D-mannose + H2O (R00888, EC 4.2.1.47). Catalysed by GDPmannose 4,6-dehydratase: I533_16575.
(2) GDP-4-dehydro-6-deoxy-D-mannose <=> GDP-L-fucose. GDP-L-fucose + NADP+ <=> GDP-4-dehydro-6-deoxy-D-mannose + NADPH + H+ (R05692, EC 1.1.1.271). Catalysed by GDP-L-fucose synthase: I533_16545.

## UDP-GlcA/GalA biosynthesis, UDP-Glc => UDP-GlcA => UDP-GalA (module M00999, complete in this genome)
(1) UDP-glucose <=> UDP-glucuronate. UDP-glucose + H2O + 2 NAD+ <=> UDP-glucuronate + 2 NADH + 2 H+ (R00286, EC 1.1.1.22). Catalysed by UDPglucose 6-dehydrogenase: I533_16500.
(2) UDP-glucuronate <=> UDP-D-galacturonate (R01385, EC 5.1.3.6). Catalysed by UDP-glucuronate 4-epimerase: I533_13185.

## Reductive pentose phosphate cycle (Calvin cycle) (module M00165, partly present)
(1) CO2 + D-Ribulose 1,5-bisphosphate <=> 3-Phospho-D-glycerate. Reaction R00024. No gene is listed for this step.
(2) 3-Phospho-D-glycerate <=> 3-Phospho-D-glyceroyl phosphate. Reaction R01512 (pgk), as in step 7 of module M00001.
(3) 3-Phospho-D-glyceroyl phosphate <=> D-Glyceraldehyde 3-phosphate. Reaction R01061 (I533_11440, I533_11475), as in step 6 of module M00001.
(4) D-Glyceraldehyde 3-phosphate <=> Glycerone phosphate. Reaction R01015 (I533_09100, I533_15315), as in step 5 of module M00001.
(5) D-Glyceraldehyde 3-phosphate + Glycerone phosphate <=> D-Fructose 1,6-bisphosphate. Reaction R01068 (I533_03915), as in step 4 of module M00001.
(6) D-Fructose 1,6-bisphosphate <=> D-Fructose 6-phosphate. Reaction R00762 (I533_00970, I533_15320, I533_15325), as in step 8 of module M00003.
(7) D-Fructose 6-phosphate + D-Glyceraldehyde 3-phosphate <=> D-Erythrose 4-phosphate + D-Xylulose 5-phosphate. Reaction R01067 (I533_03900), as in step 8 of module M00004.
(8) D-Erythrose 4-phosphate + Glycerone phosphate <=> Sedoheptulose 1,7-bisphosphate. Sedoheptulose 1,7-bisphosphate <=> Glycerone phosphate + D-Erythrose 4-phosphate (R01829, EC 4.1.2.13). Catalysed by fructose-bisphosphate aldolase, class I: I533_03915.
(9) From the product of step 7: D-Erythrose 4-phosphate + D-Fructose 6-phosphate <=> Sedoheptulose 7-phosphate + D-Glyceraldehyde 3-phosphate. Reaction R08575 (I533_14510), as in step 7 of module M00004.
(10) From the product of step 8: Sedoheptulose 1,7-bisphosphate <=> Sedoheptulose 7-phosphate. Reaction R01845. No gene is listed for this step.
(11) Sedoheptulose 7-phosphate + D-Glyceraldehyde 3-phosphate <=> D-Ribose 5-phosphate + D-Xylulose 5-phosphate. Reaction R01641 (I533_03900), as in step 6 of module M00004.
(12) D-Ribose 5-phosphate <=> D-Ribulose 5-phosphate. Reaction R01056 (I533_14050), as in step 5 of module M00004.
(13) From the product of step 11: D-Xylulose 5-phosphate <=> D-Ribulose 5-phosphate. Reaction R01529 (I533_02190), as in step 4 of module M00004.
(14) D-Ribulose 5-phosphate <=> D-Ribulose 1,5-bisphosphate. ATP + D-Ribulose 5-phosphate <=> ADP + D-Ribulose 1,5-bisphosphate (R01523, EC 2.7.1.19). Catalysed by phosphoribulokinase: I533_18515.

## KDO2-lipid A biosynthesis, Raetz pathway, LpxL-LpxM type (module M00060, partly present)
(1) UDP-N-acetyl-alpha-D-glucosamine <=> UDP-3-O-(3-hydroxytetradecanoyl)-N-acetylglucosamine. (3R)-3-Hydroxytetradecanoyl-[acyl-carrier protein] + UDP-N-acetyl-alpha-D-glucosamine <=> Acyl-carrier protein + UDP-3-O-(3-hydroxytetradecanoyl)-N-acetylglucosamine (R04567, EC 2.3.1.129). Catalysed by UDP-N-acetylglucosamine acyltransferase: I533_04615.
(2) UDP-3-O-(3-hydroxytetradecanoyl)-N-acetylglucosamine <=> UDP-3-O-(3-hydroxytetradecanoyl)-D-glucosamine. UDP-3-O-(3-hydroxytetradecanoyl)-N-acetylglucosamine + H2O <=> UDP-3-O-(3-hydroxytetradecanoyl)-D-glucosamine + Acetate (R04587, EC 3.5.1.108). Catalysed by UDP-3-O-[3-hydroxymyristoyl] N-acetylglucosamine deacetylase: lpxC (I533_14195).
(3) UDP-3-O-(3-hydroxytetradecanoyl)-D-glucosamine <=> UDP-2,3-bis(3-hydroxytetradecanoyl)glucosamine. UDP-3-O-(3-hydroxytetradecanoyl)-D-glucosamine + (3R)-3-Hydroxytetradecanoyl-[acyl-carrier protein] <=> UDP-2,3-bis(3-hydroxytetradecanoyl)glucosamine + Acyl-carrier protein (R04550, EC 2.3.1.191). Catalysed by UDP-3-O-[3-hydroxymyristoyl] glucosamine N-acyltransferase: I533_12585.
(4) UDP-2,3-bis(3-hydroxytetradecanoyl)glucosamine <=> Lipid X. UDP-2,3-bis(3-hydroxytetradecanoyl)glucosamine + H2O <=> UMP + Lipid X (R04549, EC 3.6.1.54). Catalysed by UDP-2,3-diacylglucosamine hydrolase: I533_11790.
(5) UDP-2,3-bis(3-hydroxytetradecanoyl)glucosamine + Lipid X <=> Lipid A disaccharide. UDP-2,3-bis(3-hydroxytetradecanoyl)glucosamine + Lipid X <=> UDP + Lipid A disaccharide (R04606, EC 2.4.1.182). Catalysed by lipid-A-disaccharide synthase: I533_04620.
(6) Lipid A disaccharide <=> 2,3,2'3'-Tetrakis(3-hydroxytetradecanoyl)-D-glucosaminyl-1,6-beta-D-glucosamine 1,4'-bisphosphate. ATP + Lipid A disaccharide <=> ADP + 2,3,2'3'-Tetrakis(3-hydroxytetradecanoyl)-D-glucosaminyl-1,6-beta-D-glucosamine 1,4'-bisphosphate (R04657, EC 2.7.1.130). Catalysed by tetraacyldisaccharide 4'-kinase: I533_09380.
(7) 2,3,2'3'-Tetrakis(3-hydroxytetradecanoyl)-D-glucosaminyl-1,6-beta-D-glucosamine 1,4'-bisphosphate <=> 3-Deoxy-D-manno-octulosonyl-lipid IV(A). 2,3,2'3'-Tetrakis(3-hydroxytetradecanoyl)-D-glucosaminyl-1,6-beta-D-glucosamine 1,4'-bisphosphate + CMP-3-deoxy-D-manno-octulosonate <=> 3-Deoxy-D-manno-octulosonyl-lipid IV(A) + CMP (R04658, EC 2.4.99.12). Catalysed by 3-deoxy-D-manno-octulosonic-acid transferase: I533_01995.
(8) 3-Deoxy-D-manno-octulosonyl-lipid IV(A) <=> KDO2-lipid IVA. 3-Deoxy-D-manno-octulosonyl-lipid IV(A) + CMP-3-deoxy-D-manno-octulosonate <=> KDO2-lipid IVA + CMP (R05074, EC 2.4.99.13). Catalysed by 3-deoxy-D-manno-octulosonic-acid transferase: I533_01995.
(9) KDO2-lipid IVA <=> Lauroyl-KDO2-lipid IV(A). Dodecanoyl-[acyl-carrier protein] + KDO2-lipid IVA <=> Lauroyl-KDO2-lipid IV(A) + Acyl-carrier protein (R05146, EC 2.3.1.241). Catalysed by Kdo2-lipid IVA lauroyltransferase/acyltransferase: I533_13435.
(10) Lauroyl-KDO2-lipid IV(A) <=> KDO2-lipid A. Reaction R05075. No gene is listed for this step.

## Methionine biosynthesis, aspartate => homoserine => methionine (module M00017, partly present)
(1) L-Aspartate <=> 4-Phospho-L-aspartate. Reaction R00480 (I533_03495, thrA), as in step 1 of module M00016.
(2) 4-Phospho-L-aspartate <=> L-Aspartate 4-semialdehyde. Reaction R02291 (I533_06635, I533_11905), as in step 2 of module M00016.
(3) L-Aspartate 4-semialdehyde <=> L-Homoserine. Reaction R01773 (thrA), as in step 3 of module M00018. Alternatively: Reaction R01775 (thrA), as in step 3 of module M00018.
(4) L-Homoserine <=> O-Succinyl-L-homoserine. Succinyl-CoA + L-Homoserine <=> CoA + O-Succinyl-L-homoserine (R01777, EC 2.3.1.46). Catalysed by homoserine O-acetyltransferase/O-succinyltransferase: I533_07015; homoserine O-succinyltransferase/O-acetyltransferase: I533_05090.
(5) O-Succinyl-L-homoserine <=> L-Cystathionine. Reaction R03260. No gene is listed for this step.
(6) From the product of step 3: L-Homoserine <=> O-Phospho-L-homoserine. Reaction R01771 (I533_14535), as in step 4 of module M00018.
(7) O-Phospho-L-homoserine <=> L-Cystathionine. Reaction R13363. No gene is listed for this step.
(8) L-Cystathionine <=> L-Homocysteine. L-Cystathionine + H2O <=> L-Homocysteine + Ammonia + Pyruvate (R01286, EC 4.4.1.13). Catalysed by cysteine-S-conjugate beta-lyase: I533_10210, I533_14970.
(9) L-Homocysteine <=> L-Methionine. 5-Methyltetrahydrofolate + L-Homocysteine <=> Tetrahydrofolate + L-Methionine (R00946, EC 2.1.1.13). Catalysed by 5-methyltetrahydrofolate--homocysteine methyltransferase: I533_05100. Alternatively: 5-Methyltetrahydropteroyltri-L-glutamate + L-Homocysteine <=> Tetrahydropteroyltri-L-glutamate + L-Methionine (R04405, EC 2.1.1.14). Catalysed by 5-methyltetrahydropteroyltriglutamate--homocysteine methyltransferase: I533_11220.

## Reductive citrate cycle (Arnon-Buchanan cycle) (module M00173, partly present)
(1) Acetyl-CoA <=> Pyruvate. Reaction R01196 or R10866. No gene is listed for this step.
(2) Pyruvate <=> Phosphoenolpyruvate. ATP + Pyruvate + H2O <=> AMP + Phosphoenolpyruvate + Orthophosphate (R00199, EC 2.7.9.2). Catalysed by pyruvate, water dikinase: I533_08830.
(3) Phosphoenolpyruvate <=> Oxaloacetate. Orthophosphate + Oxaloacetate <=> H2O + Phosphoenolpyruvate + CO2 (R00345, EC 4.1.1.31). Catalysed by phosphoenolpyruvate carboxylase: I533_16260.
(4) Oxaloacetate <=> (S)-Malate. Reaction R00342 (I533_16280), as in step 10 of module M00009.
(5) (S)-Malate <=> Fumarate. Reaction R01082 (I533_09845, I533_14930), as in step 9 of module M00009.
(6) Fumarate <=> Succinate. Reaction R02164 (sdhA, I533_09460, I533_09445, I533_09450), as in step 8 of module M00009.
(7) Succinate <=> Succinyl-CoA. Reaction R00405 (I533_09480, I533_09475), as in step 7 of module M00009.
(8) Succinyl-CoA <=> 2-Oxoglutarate. Reaction R01197. No gene is listed for this step.
(9) 2-Oxoglutarate <=> Isocitrate. Reaction R00267 (I533_08900), as in step 3 of module M00009.
